One subsystem of 28135.5 (emmamglass/ProbioticsAndWomensHealth), a genome-scale metabolic model of Segatella oris: 5 reactions and 1 gene.
The model file names no subsystems; reactions are grouped by the subsystem or pathway that their identifiers have in BiGG, VMH, KEGG or MetaCyc, so a group may be only a fragment of its pathway.
The model names genes by KEGG entries, such as bbar:RHAL1_03016. These are probably homologs, not this organism's own genes.

1. S-Adenosyl-L-Methionine:Demethylspheroidene O-Methyltransferase, EC 2.1.1.-, 2.1.1.210
   3,4-Dehydrorhodopin + S-Adenosyl-L-methionine <-> Anhydrorhodovibrin + S-Adenosyl-homocysteine + H+  (cytosol)
   Genes: bbar:RHAL1_03016

2. S-Adenosyl-L-Methionine:Demethylspheroidene O-Methyltransferase, EC 2.1.1.-, 2.1.1.210
   Hydroxyspirilloxanthin + S-Adenosyl-L-methionine <-> Spirilloxanthin + S-Adenosyl-homocysteine + H+  (cytosol)
   Genes: bbar:RHAL1_03016

3. S-Adenosyl-L-Methionine:Demethylspheroidene O-Methyltransferase, EC 2.1.1.210
   Rhodopin + S-Adenosyl-L-methionine <-> 3,4-Dihydroanhydrorhodovibrin + S-Adenosyl-homocysteine + H+  (cytosol)
   Genes: bbar:RHAL1_03016

4. S-Adenosyl-L-Methionine:Demethylspheroidene O-Methyltransferase, EC 2.1.1.210
   3',4'-Dihydrorhodovibrin + S-Adenosyl-L-methionine <-> 3,4,3',4'-Tetrahydrospirilloxanthin + S-Adenosyl-homocysteine + H+  (cytosol)
   Genes: bbar:RHAL1_03016

5. S-Adenosyl-L-Methionine:Demethylspheroidene O-Methyltransferase, EC 2.1.1.210
   Demethylspheroidene + S-Adenosyl-L-methionine <-> Spheroidene + S-Adenosyl-homocysteine + H+  (cytosol)
   Genes: bbar:RHAL1_03016

Subsystem: Carotenoid biosynthesis